Pathway: Acarbose and validamycin biosynthesis - Sulfurospirillum diekertiae JPD-1
KEGG pathway sulj00525
Organism: Sulfurospirillum diekertiae JPD-1 (Prokaryotes > Bacteria > Campylobacterota > Sulfurospirillum)
Genes are placed on KEGG's reference pathway by orthology. The organism may not use every step.
Class: Metabolism > Biosynthesis of other secondary metabolites

Reactions
- D-Glucose 1-phosphate => dTDP-glucose. dTTP + D-Glucose 1-phosphate <=> Diphosphate + dTDP-glucose (R02328, EC 2.7.7.24). Catalysed by glucose-1-phosphate thymidylyltransferase: SJPD1_2240.
- dTDP-glucose => dTDP-4-oxo-6-deoxy-D-glucose. dTDP-glucose <=> dTDP-4-oxo-6-deoxy-D-glucose + H2O (R06513, EC 4.2.1.46). Catalysed by dTDP-glucose 4,6-dehydratase: SJPD1_2239.
